Biomass and maintenance functions in Lactiplantibacillus plantarum WCFS1
Subsystem of community_model_Steady_com (Aruldoss-Immanuel/Community_model), a genome-scale metabolic model of Lactiplantibacillus plantarum WCFS1. It holds 4 reactions and 2 genes.
The model file names no subsystems; reactions are grouped by the subsystem or pathway that their identifiers have in BiGG, VMH, KEGG or MetaCyc, so a group may be only a fragment of its pathway.

- ATP + H2O → ADP + H+ + Phosphate in the cytosol. ATP maintenance requirement (EC 3.6.1.5, 3.6.3.34, 3.6.3.20, 3.6.3.53, 3.6.3.8, 3.6.3.32, 3.6.4.12, 3.6.3.48, 3.6.3.40, 3.6.3.9, 3.6.3.23, 3.6.3.22, 3.6.3.54, 3.6.3.1, 3.6.1.8, 3.6.3.29, 3.6.3.17, 3.6.3.50, 3.6.3.39, 3.6.3.19, 3.6.3.4, 3.6.3.35, 3.6.3.16, 3.6.4.4, 3.6.3.37, 3.6.4.8, 3.6.3.31, 3.6.3.6, 3.6.4.5, 3.6.3.52, 3.6.3.2, 3.6.3.14, 3.6.3.51, 3.6.3.25, 3.6.3.38, 3.6.3.33, 3.6.3.43, 3.6.4.10, 3.6.4.13, 3.6.3.3, 3.6.3.10, 3.6.3.24, 3.6.3.44, 3.6.3.15, 3.6.3.5, 3.6.1.3, 3.6.1.15, 3.6.4.2, 3.6.4.3, 3.6.3.42, 3.6.3.11, 3.6.3.28, 3.6.3.30, 3.6.4.1, 3.6.4.11, 3.6.3.47, 3.6.4.6, 3.6.3.36, 3.6.3.21, 3.6.3.12, 3.6.3.18, 3.6.3.26, 3.6.3.27, 3.6.3.7, 3.6.4.9, 3.6.4.7, 3.6.3.46, 3.6.3.41, 3.6.3.49), no gene assigned.
- ATP + H2O → ADP + H+ + Phosphate in the cytosol. Nucleoside-triphosphatase (ATP) (EC 3.6.1.5, 3.6.3.34, 3.6.3.20, 3.6.3.53, 3.6.3.8, 3.6.3.32, 3.6.4.12, 3.6.3.48, 3.6.3.40, 3.6.3.9, 3.6.3.23, 3.6.3.22, 3.6.3.54, 3.6.3.1, 3.6.1.8, 3.6.3.29, 3.6.3.17, 3.6.3.50, 3.6.3.39, 3.6.3.19, 3.6.3.4, 3.6.3.35, 3.6.3.16, 3.6.4.4, 3.6.3.37, 3.6.4.8, 3.6.3.31, 3.6.3.6, 3.6.4.5, 3.6.3.52, 3.6.3.2, 3.6.3.14, 3.6.3.51, 3.6.3.25, 3.6.3.38, 3.6.3.33, 3.6.3.43, 3.6.4.10, 3.6.4.13, 3.6.3.3, 3.6.3.10, 3.6.3.24, 3.6.3.44, 3.6.3.15, 3.6.3.5, 3.6.1.3, 3.6.1.15, 3.6.4.2, 3.6.4.3, 3.6.3.42, 3.6.3.11, 3.6.3.28, 3.6.3.30, 3.6.4.1, 3.6.4.11, 3.6.3.47, 3.6.4.6, 3.6.3.36, 3.6.3.21, 3.6.3.12, 3.6.3.18, 3.6.3.26, 3.6.3.27, 3.6.3.7, 3.6.4.9, 3.6.4.7, 3.6.3.46, 3.6.3.41, 3.6.3.49), encoded by b0650 or b4161.
- 0.000223 10-Formyltetrahydrofolate [cytosol] + 2.6e-05 [2Fe-2S] iron-sulfur cluster [cytosol] + 0.000223 2-Octaprenyl-6-hydroxyphenol [cytosol] + 0.00026 [4Fe-4S] iron-sulfur cluster [cytosol] + 0.513689 L-Alanine [cytosol] + 0.000223 S-Adenosyl-L-methionine [cytosol] + 0.295792 L-Arginine [cytosol] + 0.241055 L-Asparagine [cytosol] + 0.241055 L-Aspartate [cytosol] + 75.5522 ATP [cytosol] + 2e-06 Biotin [cytosol] + 0.005205 Calcium [cytosol] + 0.005205 Chloride [cytosol] + 0.000576 CoA [cytosol] + 2.5e-05 Co2+ [cytosol] + 0.133508 CTP [cytosol] + 0.000709 Cu2+ [cytosol] + 0.09158 L-Cysteine [cytosol] + 0.026166 dATP [cytosol] + 0.027017 dCTP [cytosol] + 0.027017 dGTP [cytosol] + 0.026166 dTTP [cytosol] + 0.000223 FAD [cytosol] + 0.006715 Fe2+ [cytosol] + 0.007808 fe3 [cytosol] + 0.26316 L-Glutamine [cytosol] + 0.26316 L-Glutamate [cytosol] + 0.612638 Glycine [cytosol] + 0.215096 GTP [cytosol] + 70.0288 H2O [cytosol] + 0.094738 L-Histidine [cytosol] + 0.290529 L-Isoleucine [cytosol] + 0.195193 k [cytosol] + 0.019456 KDO(2)-lipid IV(A) [extracellular space] + 0.450531 L-Leucine [cytosol] + 0.343161 L-Lysine [cytosol] + 0.153686 L-Methionine [cytosol] + 0.008675 mg2 [cytosol] + 0.000223 5,10-Methylenetetrahydrofolate [cytosol] + 0.000691 Mn2+ [cytosol] + 7e-06 Molybdate [cytosol] + 0.013894 Two disacharide linked murein units, pentapeptide crosslinked tetrapeptide (A2pm->D-ala) (middle of chain) [periplasm] + 0.001831 NAD+ [cytosol] + 0.000447 NADP+ [cytosol] + 0.013013 Ammonium [cytosol] + 0.000323 nickel [cytosol] + 0.063814 Phosphatidylethanolamine (dihexadecanoyl, n-C16:0) [periplasm] + 0.075214 Phosphatidylethanolamine (dihexadec-9enoyl, n-C16:1) [periplasm] + 0.185265 L-Phenylalanine [cytosol] + 0.000223 Protoheme [cytosol] + 0.221055 L-Proline [cytosol] + 0.000223 Pyridoxal 5-phosphate [cytosol] + 0.000223 Riboflavin [cytosol] + 0.215792 L-Serine [cytosol] + 0.000223 Siroheme [cytosol] + 0.004338 Sulfate [cytosol] + 9.8e-05 Succinyl-CoA [cytosol] + 0.000223 5,6,7,8-Tetrahydrofolate [cytosol] + 0.000223 Thiamine diphosphate [cytosol] + 0.253687 L-Threonine [cytosol] + 0.056843 L-Tryptophan [cytosol] + 0.137896 L-Tyrosine [cytosol] + 5.5e-05 Undecaprenyl diphosphate [cytosol] + 0.144104 UTP [cytosol] + 0.423162 L-Valine [cytosol] + 0.000341 Zinc [cytosol] → 75.3772 ADP [cytosol] + 75.3772 H+ [cytosol] + 75.3732 Phosphate [cytosol] + 0.773903 Diphosphate [cytosol]. E. coli biomass objective function (iML1515) - core - with 75.37 GAM estimate, no gene assigned.
- 0.000223 10-Formyltetrahydrofolate [cytosol] + 0.000223 2-Demethylmenaquinol 8 [cytosol] + 2.5e-05 [2Fe-2S] iron-sulfur cluster [cytosol] + 0.000248 [4Fe-4S] iron-sulfur cluster [cytosol] + 0.000223 5-Methyltetrahydrofolate [cytosol] + 0.000279 Acetyl-CoA [cytosol] + 0.000223 Adenosylcobalamin [cytosol] + 0.499149 L-Alanine [cytosol] + 0.000223 S-Adenosyl-L-methionine [cytosol] + 0.28742 L-Arginine [cytosol] + 0.234232 L-Asparagine [cytosol] + 0.234232 L-Aspartate [cytosol] + 75.5522 ATP [cytosol] + 2e-06 Biotin [cytosol] + 0.004952 Calcium [cytosol] + 0.000223 Chorismate [cytosol] + 0.004952 Chloride [cytosol] + 0.002944 Cardiolipin (tetrahexadecanoyl, n-C16:0) [periplasm] + 0.00229 Cardiolipin (tetrahexadec-9-enoyl, n-C16:1) [periplasm] + 0.00118 Cardiolipin (tetraoctadec-11-enoyl, n-C18:1) [periplasm] + 0.000168 CoA [cytosol] + 2.4e-05 Co2+ [cytosol] + 0.008151 Core oligosaccharide lipid A [extracellular space] + 0.129799 CTP [cytosol] + 0.000674 Cu2+ [cytosol] + 0.088988 L-Cysteine [cytosol] + 0.024805 dATP [cytosol] + 0.025612 dCTP [cytosol] + 0.025612 dGTP [cytosol] + 0.024805 dTTP [cytosol] + 0.000223 Enterochelin [cytosol] + 0.000223 FAD [cytosol] + 0.006388 Fe2+ [cytosol] + 0.007428 fe3 [cytosol] + 0.255712 L-Glutamine [cytosol] + 0.255712 L-Glutamate [cytosol] + 0.595297 Glycine [cytosol] + 0.154187 Glycogen C6H10O5 [cytosol] + 0.000223 Reduced glutathione [cytosol] + 0.209121 GTP [cytosol] + 70.0288 H2O [cytosol] + 0.000223 Heme O [cytosol] + 0.092056 L-Histidine [cytosol] + 0.282306 L-Isoleucine [cytosol] + 0.18569 k [cytosol] + 0.437778 L-Leucine [cytosol] + 3e-06 Lipoate (protein bound) [cytosol] + 0.333448 L-Lysine [cytosol] + 3.1e-05 Malonyl-CoA [cytosol] + 0.149336 L-Methionine [cytosol] + 0.008253 mg2 [cytosol] + 0.000223 5,10-Methylenetetrahydrofolate [cytosol] + 0.000658 Mn2+ [cytosol] + 7e-06 Molybdate [cytosol] + 7e-06 Molybdopterin cytosine dinucleotide [cytosol] + 7e-06 Molybdopterin guanine dinucleotide [cytosol] + 0.000223 Menaquinol 8 [cytosol] + 0.001345 Two linked disacharide tripeptide murein units (uncrosslinked, middle of chain) [periplasm] + 0.000605 Two disacharide linked murein units, tripeptide crosslinked tetrapeptide (A2pm->D-ala) (middle of chain) [periplasm] + 0.005381 Two linked disacharide tetrapeptide murein units (uncrosslinked, middle of chain) [periplasm] + 0.005448 Two disacharide linked murein units, tetrapeptide corsslinked tetrapeptide (A2pm->D-ala) (middle of chain) [periplasm] + 0.000673 Three disacharide linked murein units (tetrapeptide crosslinked tetrapeptide (A2pm->D-ala) & tetrapeptide corsslinked tetrapeptide (A2pm->D-ala)) (middle of chain) [periplasm] + 0.001787 NAD+ [cytosol] + 4.5e-05 NADH [cytosol] + 0.000112 NADP+ [cytosol] + 0.000335 NADPH [cytosol] + 0.012379 Ammonium [cytosol] + 0.000307 nickel [cytosol] + 0.044164 Phosphatidylethanolamine (dihexadecanoyl, n-C16:0) [periplasm] + 0.03435 Phosphatidylethanolamine (dihexadec-9enoyl, n-C16:1) [periplasm] + 0.017704 Phosphatidylethanolamine (dioctadec-11-enoyl, n-C18:1) [periplasm] + 0.010599 Phosphatidylglycerol (dihexadecanoyl, n-C16:0) [periplasm] + 0.008244 Phosphatidylglycerol (dihexadec-9-enoyl, n-C16:1) [periplasm] + 0.004249 Phosphatidylglycerol (dioctadec-11-enoyl, n-C18:1) [periplasm] + 0.180021 L-Phenylalanine [cytosol] + 0.000223 Protoheme [cytosol] + 0.214798 L-Proline [cytosol] + 0.03327 Putrescine [cytosol] + 0.000223 Pyridoxal 5-phosphate [cytosol] + 0.000223 Ubiquinol-8 [cytosol] + 0.000223 Riboflavin [cytosol] + 0.209684 L-Serine [cytosol] + 0.000223 Siroheme [cytosol] + 0.004126 Sulfate [cytosol] + 0.006744 Spermidine [cytosol] + 9.8e-05 Succinyl-CoA [cytosol] + 0.000223 5,6,7,8-Tetrahydrofolate [cytosol] + 0.000223 Thiamine diphosphate [cytosol] + 0.246506 L-Threonine [cytosol] + 0.055234 L-Tryptophan [cytosol] + 0.133993 L-Tyrosine [cytosol] + 5.5e-05 Undecaprenyl diphosphate [cytosol] + 0.140101 UTP [cytosol] + 0.411184 L-Valine [cytosol] + 0.000324 Zinc [cytosol] → Biomass Pointer [cytosol] + 75.3772 ADP [cytosol] + 75.3772 H+ [cytosol] + 75.3732 Phosphate [cytosol] + 0.749831 Diphosphate [cytosol]. E. coli biomass objective function (iML1515) - WT - with 75.37 GAM estimate, no gene assigned.